Lysine degradation in an organism or community that the file does not name
Subsystem of PS_utrecht_gapfilled_RCH2-itaconate (NJPBioInfoProjects/bf768_final_project_psimiae_database), a genome-scale metabolic model of an organism or community that the file does not name. It holds 3 reactions and 13 genes.
The model file names no subsystems; reactions are grouped by the subsystem or pathway that their identifiers have in BiGG, VMH, KEGG or MetaCyc, so a group may be only a fragment of its pathway.

1. glutarate-semialdehyde:NAD+ oxidoreductase (rxn01729_c0), EC 1.2.1.20
   H2O + NAD + 5-Oxopentanoate -> NADH + 2 H+ + Glutarate  (cytosol)
   Genes: PS417_13035 and PS417_27745 and PS417_24810 and PS417_16735 and PS417_14675 and PS417_18205 and PS417_17930 and PS417_22085 and PS417_07290 and PS417_11170 and PS417_04200 and PS417_02645 and PS417_17430
   Rhea 12065, 12067; KEGG R02401; MetaNetX MNXR102248

2. 6-Amino-2-oxohexanoate cyclation (rxn02916_c0)
   2-Oxo-6-aminocaproate -> H2O + H+ + delta1-Piperideine-2-carboxylate  (cytosol)
   Rhea 31070; KEGG R04175; MetaNetX MNXR95853

3. L-2-Aminoadipate-6-semialdehyde:NAD+ 6-oxidoreductase (rxn02226_c0), EC 1.2.1.31
   2 H+ + NADH + L-2-Aminoadipate -> H2O + 2-Aminoadipate 6-semialdehyde + NAD  (cytosol)
   KEGG R03102; MetaNetX MNXR95158

Genes: PS417_13035, PS417_27745, PS417_24810, PS417_16735, PS417_14675, PS417_18205, PS417_17930, PS417_22085, PS417_07290, PS417_11170, PS417_04200, PS417_02645, PS417_17430